Purine and Pyrimidine Biosynthesis in Homo sapiens
Subsystem of iBM3063 (saranicolesousa/S4WC), a genome-scale metabolic model of Homo sapiens. It holds 25 reactions and 20 genes.
The model file names no subsystems; reactions are grouped by the subsystem or pathway that their identifiers have in BiGG, VMH, KEGG or MetaCyc, so a group may be only a fragment of its pathway.

1. 3',5'-cyclic-nucleotide phosphodiesterase, EC 3.1.4.53
   3',5'-cyclic dAMP + H2O → dAMP + H+  (cytosol)
   Genes: EP300
   Note: Added from model Yeast8.4.2, from metaDraft

2. 3',5'-cyclic-nucleotide phosphodiesterase, EC 3.1.4.53
   3',5'-cyclic IMP + H2O → H+ + IMP  (cytosol)
   Genes: EP300
   Note: Added from model Yeast8.4.2, from metaDraft

3. adenylosuccinate synthase, EC 6.3.4.4
   GTP + IMP + L-aspartate → adenylo-succinate + GDP + 2 H+ + phosphate  (cytosol)
   Genes: FRA7E
   Note: Added from model Yeast8.4.2, from metaDraft

4. adenylosuccinate lyase, EC 4.3.2.2
   adenylo-succinate ⇌ AMP + fumarate  (cytosol)
   Genes: EPHB2
   Note: Added from model Yeast8.4.2, from metaDraft

5. dihydoorotic acid dehydrogenase, EC 1.3.98.1
   (S)-dihydroorotate + fumarate → orotate + succinate  (cytosol)
   Genes: ICA1
   Evidence: PMID 1409592
   Note: Added from model Yeast8.4.2, from metaDraft

6. orotate phosphoribosyltransferase, EC 2.4.2.10
   diphosphate + orotidine 5'-(dihydrogen phosphate) ⇌ orotate + PRPP  (cytosol)
   Genes: MARK3
   Note: Added from model Yeast8.4.2, from metaDraft

7. phosphoribosylpyrophosphate amidotransferase, EC 2.4.2.14
   H2O + L-glutamine + PRPP → 5-phosphoribosylamine + diphosphate + L-glutamate  (cytosol)
   Genes: EEF1A1P3
   Note: Added from model Yeast8.4.2, from metaDraft

8. phosphoribosylglycinamidine synthetase, EC 6.3.3.1, 6.3.4.13
   5-phosphoribosylamine + ATP + L-glycine → 5-phospho-ribosyl-glycineamide + ADP + H+ + phosphate  (cytosol)
   Genes: C9
   Note: Added from model Yeast8.4.2, from metaDraft

9. glycinamide ribotide transformylase, EC 2.1.2.2
   10-formyl-THF + 5-phospho-ribosyl-glycineamide → 5'-phosphoribosyl-N-formylglycineamide + H+ + THF  (cytosol)
   Genes: MC1R
   Note: Added from model Yeast8.4.2, from metaDraft

10. 5'-phosphoribosylformyl glycinamidine synthetase, EC 6.3.5.3
   5'-phosphoribosyl-N-formylglycineamide + ATP + H2O + L-glutamine → 5'-phosphoribosyl-N-formylglycineamidine + ADP + H+ + L-glutamate + phosphate  (cytosol)
   Genes: ADSL
   Note: Added from model Yeast8.4.2, from metaDraft

11. phopshoribosylaminoimidazole synthetase, EC 6.3.3.1, 6.3.4.13
   5'-phosphoribosyl-N-formylglycineamidine + ATP → 5'-phosphoribosyl-5-aminoimidazole + ADP + H+ + phosphate  (cytosol)
   Genes: C9
   Note: MetaNetX ID curated (PR #220) | alternative MetaNetX ID MNXR108734 (PR #220) | model.S(601,678) curated (PR #222);Added from model Yeast8.4.2, from metaDraft

12. phosphoribosylaminoimidazolecarboxamide formyltransferase, EC 2.1.2.3, 3.5.4.10
   10-formyl-THF + AICAR ⇌ phosphoribosyl-formamido-carboxamide + THF  (cytosol)
   Genes: CSF1R
   Note: Added from model Yeast8.4.2, from metaDraft

13. inosine monophosphate cyclohydrolase, EC 2.1.2.3, 3.5.4.10
   phosphoribosyl-formamido-carboxamide ⇌ H2O + IMP  (cytosol)
   Genes: CSF1R
   Note: Added from model Yeast8.4.2, from metaDraft

14. IMP dehydrogenase, EC 1.1.1.205
   H2O + IMP + NAD → H+ + NADH + xanthosine-5-phosphate  (cytosol)
   Genes: EPYC
   Evidence: PMID 11003640
   Note: Added from model Yeast8.4.2, from metaDraft

15. GMP synthase, EC 6.3.5.2
   ATP + H2O + L-glutamine + xanthosine-5-phosphate → AMP + diphosphate + GMP + 2 H+ + L-glutamate  (cytosol)
   Genes: DRD4
   Note: Added from model Yeast8.4.2, from metaDraft

16. guanylate kinase (GMP:dATP), EC 2.7.4.8
   dATP + GMP ⇌ dADP + GDP  (cytosol)
   Genes: MEIS3P1
   Note: Added from model Yeast8.4.2, from metaDraft

17. 3',5'-cyclic-nucleotide phosphodiesterase, EC 3.1.4.53
   3',5'-cyclic CMP + H2O → CMP + H+  (cytosol)
   Genes: EP300
   Note: Added from model Yeast8.4.2, from metaDraft

18. aspartate carbamoyltransferase, EC 2.1.3.2, 6.3.5.5
   carbamoyl phosphate + L-aspartate → H+ + N-carbamoyl-L-aspartate + phosphate  (cytosol)
   Genes: ABCA4
   Note: Added from model Yeast8.4.2, from metaDraft

19. dihydroorotase, EC 3.5.2.3
   (S)-dihydroorotate + H2O ⇌ H+ + N-carbamoyl-L-aspartate  (cytosol)
   Genes: GTF2H1
   Evidence: PMID 2897615
   Note: Added from model Yeast8.4.2, from metaDraft

20. ATP adenylyltransferase, EC 2.7.7.5, 2.7.7.53
   ADP + GTP + H+ → P1-(5'-adenosyl),P4-(5'-guanosyl) tetraphosphate + phosphate  (cytosol)
   Genes: HTR2B
   Note: Added from model Yeast8.4.2, from metaDraft

21. ATP adenylyltransferase, EC 2.7.7.5, 2.7.7.53
   GDP + GTP + H+ → P(1),P(4)-bis(5'-guanosyl) tetraphosphate + phosphate  (cytosol)
   Genes: HTR2B
   Note: Added from model Yeast8.4.2, from metaDraft

22. CTP synthase (glutamine), EC 6.3.4.2
   ATP + H2O + L-glutamine + UTP → ADP + CTP + 2 H+ + L-glutamate + phosphate  (cytosol)
   Genes: CTSV
   Note: Added from model Yeast8.4.2, from metaDraft

23. orotidine-5'-phosphate decarboxylase, EC 4.1.1.23
   H+ + orotidine 5'-(dihydrogen phosphate) → CO2 + UMP  (cytosol)
   Genes: KLK2
   Note: Added from model Yeast8.4.2, from metaDraft

24. phosphoribosyl amino imidazolesuccinocarbozamide synthetase, EC 6.3.2.6
   ATP + L-aspartate + phosphoribosyl-carboxy-aminoimidazole → 5'-phosphoribosyl-4-(N-succinocarboxamide)-5-aminoimidazole + ADP + 2 H+ + phosphate  (cytosol)
   Genes: IGES or GATA2
   Note: model.S(601,697) curated (PR #222);Added from model Yeast8.4.2, from metaDraft

25. adenylosuccinate lyase (AICAR), EC 4.3.2.2
   5'-phosphoribosyl-4-(N-succinocarboxamide)-5-aminoimidazole → AICAR + fumarate  (cytosol)
   Genes: EPHB2
   Note: Added from model Yeast8.4.2, from metaDraft